SRR9205688.asm1 (Gibbons-Lab/2021_microbiome_course_data): Butanoate metabolism
Organism: an organism or community that the file does not name
17 reactions and 12 genes.
The model file names no subsystems; reactions are grouped by the subsystem or pathway that their identifiers have in BiGG, VMH, KEGG or MetaCyc, so a group may be only a fragment of its pathway.

1. AAAN
   Acetaldehyde + Acetyl-CoA + H+ + NADH <-> S-acetoin + CoA + NAD+  (cytosol)
   Genes: k141_15_1

2. Alcohol dehydrogenase (butanol) NADP depnedent (ALCD4y), EC 1.1.1.-, 1.1.1.1, 1.1.1.188, 1.1.1.2, 1.1.1.21
   Butanol + NADP+ -> Butanal + H+ + NADPH  (cytosol)
   Genes: k141_46_23
   KEGG R03545; MetaNetX MNXR95729

3. Butanol synthase (BTS), EC 1.1.1.-
   Butanal + H+ + NADH <-> 1-Butanol + NAD+  (cytosol)
   Genes: k141_10_25 or k141_37_139 or k141_44_117 or k141_46_23
   Rhea 33199, 33200; KEGG R03544; MetaNetX MNXR95728

4. Butanol synthase (NADPH) (BTS_nadph), EC 1.1.1.-, 1.1.1.1, 1.1.1.188, 1.1.1.2, 1.1.1.21
   Butanal + H+ + NADPH -> 1-Butanol + NADP+  (cytosol)
   Genes: k141_37_139 or k141_46_23
   KEGG R03545; MetaNetX MNXR95729

5. 3-HYDROXYBUTYRATE-DEHYDROGENASE-RXN (BDH), EC 1.1.1.30
   (R)-3-Hydroxybutanoate + NAD+ <-> Acetoacetate + H+ + NADH  (cytosol)
   Genes: k141_10_25 or k141_46_213
   Rhea 20521, 20522; KEGG R01361; MetaNetX MNXR96232

6. Butyrate kinase (BUTKr), EC 2.7.2.7
   ATP + Butyrate (n-C4:0) <-> ADP + Butanoyl phosphate  (cytosol)
   Genes: k141_25_59
   MetaNetX MNXR96349

7. Phosphate butyryltransferase (PBUTT), EC 2.3.1.19
   Butanoyl-CoA + Phosphate <-> Butanoyl phosphate + CoA  (cytosol)
   Genes: k141_25_60
   Rhea 20892, 20893; KEGG R01174; MetaNetX MNXR102390

8. HCO3 equilibration reaction (HCO3E), EC 4.2.1.1
   CO2 + H2O <-> H+ + Bicarbonate  (cytosol)
   Genes: k141_24_62 (can also be spontaneous)
   Rhea 10748, 10749; KEGG R00132, R10092; MetaNetX MNXR100482

9. SSAH
   2 H+ + NADH + Succinic semialdehyde <-> 4-hydroxybutyrate + NAD+  (cytosol)

10. A4HBCT
   Acetyl-CoA + 4-hydroxybutyrate -> 4-Hydroxybutanoyl-CoA + Acetate + H+  (cytosol)
   Genes: k141_45_4

11. 4-hydroxybutanoyl-CoA dehydratase (4HBCOAH)
   4-Hydroxybutanoyl-CoA -> H2O + Vinylacetyl-CoA  (cytosol)
   KEGG R05337; MetaNetX MNXR95008

12. T2ECR
   Crotonoyl-CoA + H+ + NADPH -> Butanoyl-CoA + NADP+  (cytosol)
   Genes: k141_44_154

13. BNOCA
   Butanoyl-CoA + H+ + NADPH -> Butanal + CoA + NADP+  (cytosol)
   Genes: k141_37_139 or k141_46_23

14. Butyryl-coA reductase (NADH) (BTCOARx), EC 1.2.1.10, 1.2.1.57, 1.2.1.87
   Butanoyl-CoA + H+ + NADH -> Butanal + CoA + NAD+  (cytosol)
   Genes: k141_37_139 or k141_46_23
   Rhea 22968, 22969; KEGG R01172; MetaNetX MNXR96320

15. Acetoin dehydrogenase (ACTD), EC 1.1.1.303
   R Acetoin + NAD+ -> Diacetyl + H+ + NADH  (cytosol)
   Rhea 22900, 22901; KEGG R02855; MetaNetX MNXR95419

16. ACTD_1
   Diacetyl + NADH + H+ -> R Acetoin + NAD+  (cytosol)
   Genes: k141_59_57

17. SAOR
   Diacetyl + NADH + H+ -> S-acetoin + NAD+  (cytosol)
   Genes: k141_59_57

Genes: k141_45_4, k141_15_1, k141_59_57, k141_46_23, k141_10_25, k141_46_213, k141_37_139, k141_44_117, k141_25_59, k141_24_62, k141_25_60, k141_44_154